Metabolic pathways - Litorilituus sediminis (part 8 of 8)
KEGG pathway lsd01100
Organism: Litorilituus sediminis (Prokaryotes > Bacteria > other Gammaproteobacteria > Litorilituus)
Genes are placed on KEGG's reference pathway by orthology. The organism may not use every step.
Only part of this genome's gene assignments is listed here.

Further reactions
sn-Glycerol 3-phosphate <=> Glycerone phosphate. sn-Glycerol 3-phosphate + FAD <=> Glycerone phosphate + FADH2 (R00848, EC 1.1.5.3). Catalysed by glycerol-3-phosphate dehydrogenase: EMK97_06515.
sn-Glycerol 3-phosphate <=> 1-Acyl-sn-glycerol 3-phosphate. Acyl phosphate + sn-Glycerol 3-phosphate <=> 1-Acyl-sn-glycerol 3-phosphate + Orthophosphate (R12241, EC 2.3.1.275). Catalysed by acyl phosphate:glycerol-3-phosphate acyltransferase: plsY (EMK97_13705).
Acylglycerone phosphate <=> O-Alkylglycerone phosphate. Acylglycerone phosphate + Long-chain alcohol <=> O-Alkylglycerone phosphate + Long-chain acid anion (R04311, EC 2.5.1.26). Catalysed by alkyldihydroxyacetonephosphate synthase: EMK97_06520.
1-Organyl-2-lyso-sn-glycero-3-phosphocholine <=> 1-Radyl-2-acyl-sn-glycero-3-phosphocholine. 1-Radyl-2-acyl-sn-glycero-3-phosphocholine + H2O <=> 1-Organyl-2-lyso-sn-glycero-3-phosphocholine + Carboxylate (R07387, EC 3.1.1.4). Catalysed by phospholipase A1/A2: EMK97_04145.
N-Acetyl-D-glucosamine 6-phosphate <=> D-Glucosamine 6-phosphate. N-Acetyl-D-glucosamine 6-phosphate + H2O <=> D-Glucosamine 6-phosphate + Acetate (R02059, EC 3.5.1.25). Catalysed by N-acetylglucosamine-6-phosphate deacetylase: nagA (EMK97_07135).
N-Acetyl-D-glucosamine 6-phosphate <=> N-Acetylmuramic acid 6-phosphate. (R)-Lactate + N-Acetyl-D-glucosamine 6-phosphate <=> N-Acetylmuramic acid 6-phosphate + H2O (R08555, EC 4.2.1.126). Catalysed by N-acetylmuramic acid 6-phosphate etherase: murQ (EMK97_00320).
Globotriaosylceramide <=> Globoside. H2O + Globoside <=> N-Acetyl-D-galactosamine + Globotriaosylceramide (R05963, EC 3.2.1.52). Catalysed by hexosaminidase: EMK97_07145, EMK97_09475.
GM3 <=> GM2. GM2 + H2O <=> GM3 + N-Acetyl-D-galactosamine (R06004, EC 3.2.1.52). Catalysed by hexosaminidase: EMK97_07145, EMK97_09475.
CDP-diacylglycerol <=> Phosphatidylglycerophosphate. CDP-diacylglycerol + sn-Glycerol 3-phosphate <=> CMP + Phosphatidylglycerophosphate (R01801, EC 2.7.8.5). Catalysed by CDP-diacylglycerol---glycerol-3-phosphate 3-phosphatidyltransferase: pgsA (EMK97_04595).
Phosphatidylglycerophosphate <=> Phosphatidylglycerol. Phosphatidylglycerophosphate + H2O <=> Phosphatidylglycerol + Orthophosphate (R02029, EC 3.1.3.27). Catalysed by phosphatidylglycerophosphatase A: EMK97_05310.
Cardiolipin <=> Phosphatidylglycerol. Phosphatidylglycerol + Phosphatidylethanolamine <=> Cardiolipin + Ethanolamine (R11062, EC 2.7.8.-). Catalysed by cardiolipin synthase C: EMK97_07730.
D-Glucose 6-phosphate <=> D-Glucose. ATP + D-Glucose <=> ADP + D-Glucose 6-phosphate (R00299, EC 2.7.1.2). Catalysed by glucokinase: EMK97_14525; glucokinase: EMK97_09470.
D-Glucose 6-phosphate <=> D-Fructose 6-phosphate (R00771, EC 5.3.1.9). Catalysed by glucose-6-phosphate isomerase: EMK97_05880, EMK97_07170.
Lactosylceramide <=> Glucosylceramide. Lactosylceramide + H2O <=> Glucosylceramide + D-Galactose (R03355, EC 3.2.1.23). Catalysed by beta-galactosidase: EMK97_10185.
Lactosylceramide sulfate <=> Gangliotriaosylceramide-II3 sulfate. Gangliotriaosylceramide-II3 sulfate + H2O <=> Lactosylceramide sulfate + N-Acetyl-D-galactosamine (R12963, EC 3.2.1.52). Catalysed by hexosaminidase: EMK97_07145, EMK97_09475.
Glutathione <=> Cys-Gly. Glutathione + H2O <=> Cys-Gly + L-Glutamate (R00494, EC 3.4.19.13). Catalysed by gamma-glutamyltranspeptidase / glutathione hydrolase: ggt (EMK97_02905), ggt (EMK97_07755).
Cys-Gly <=> Glycine + L-Cysteine. Cys-Gly + H2O <=> L-Cysteine + Glycine (R00899, EC 3.4.11.1, 3.4.11.2). Catalysed by leucyl aminopeptidase: EMK97_04345, pepA (EMK97_07450), EMK97_12005; aminopeptidase N: EMK97_02540.
Glutathione <=> (5-L-Glutamyl)-L-amino acid. Glutathione + L-Amino acid <=> Cys-Gly + (5-L-Glutamyl)-L-amino acid (R01262, EC 2.3.2.2). Catalysed by gamma-glutamyltranspeptidase / glutathione hydrolase: ggt.
Glutathione <=> R-S-Glutathione. RX + Glutathione <=> Halide + R-S-Glutathione (R03522, EC 2.5.1.18). Catalysed by glutathione S-transferase: EMK97_02750, EMK97_06540, EMK97_07200, EMK97_08625, EMK97_11135.
R-S-Glutathione <=> R-S-Cysteinylglycine. R-S-Glutathione + H2O <=> R-S-Cysteinylglycine + L-Glutamate (R03916, EC 2.3.2.2). Catalysed by gamma-glutamyltranspeptidase / glutathione hydrolase: ggt.
R-S-Cysteinylglycine <=> S-Substituted L-cysteine. R-S-Cysteinylglycine + H2O <=> S-Substituted L-cysteine + Glycine (R04951, EC 3.4.11.1, 3.4.11.2). Catalysed by leucyl aminopeptidase: EMK97_04345, pepA, EMK97_12005; aminopeptidase N: EMK97_02540.
Glutathione disulfide <=> Glutathione. 2 Glutathione + NADP+ <=> Glutathione disulfide + NADPH + H+ (R00115, EC 1.8.1.7). Catalysed by glutathione reductase (NADPH): EMK97_11850.
Glutathione disulfide <=> Glutathione. Hydrogen peroxide + 2 Glutathione <=> Glutathione disulfide + 2 H2O (R00274, EC 1.11.1.9). Catalysed by glutathione peroxidase: EMK97_01395.
Glutathione disulfide <=> Glutathione. 2 Glutathione + ROOH <=> Glutathione disulfide + H2O + ROH (R12578, EC 1.11.1.27). Catalysed by glutathione-dependent peroxiredoxin: EMK97_13625.
Peptide <=> L-Proline. Peptide + H2O <=> L-Proline + Peptide (R00135, EC 3.4.11.5). Catalysed by proline iminopeptidase: pip (EMK97_18335).
4-Hydroxy-2-oxoglutarate <=> Glyoxylate. 4-Hydroxy-2-oxoglutarate <=> Pyruvate + Glyoxylate (R00470, EC 4.1.3.42). Catalysed by 2-dehydro-3-deoxyphosphogluconate aldolase / (4S)-4-hydroxy-2-oxoglutarate aldolase: EMK97_01600.
L-Asparagine <=> L-Aspartate. L-Asparagine + H2O <=> L-Aspartate + Ammonia (R00485, EC 3.5.1.1). Catalysed by L-asparaginase: EMK97_02290; L-asparaginase / beta-aspartyl-peptidase: EMK97_09915.
Nitrile <=> Ammonia. Nitrile + 2 H2O <=> Carboxylate + Ammonia (R00540, EC 3.5.5.1). Catalysed by nitrilase: EMK97_10955.
L-Asparagine <=> L-Aspartate. ATP + L-Aspartate + L-Glutamine + H2O <=> AMP + Diphosphate + L-Asparagine + L-Glutamate (R00578, EC 6.3.5.4). Catalysed by asparagine synthase (glutamine-hydrolysing): EMK97_02490, EMK97_11730.
ITP <=> IMP. ITP + H2O <=> IMP + Diphosphate (R00720, EC 3.6.1.66). Catalysed by XTP/dITP diphosphohydrolase: rdgB; nucleoside triphosphate diphosphatase: EMK97_15905.
ITP <=> IDP. ATP + IDP <=> ADP + ITP (R00722, EC 2.7.4.6). Catalysed by nucleoside-diphosphate kinase: EMK97_08255.
Ethanol <=> Acetaldehyde. Ethanol + NAD+ <=> Acetaldehyde + NADH + H+ (R00754, EC 1.1.1.1). Catalysed by S-(hydroxymethyl)glutathione dehydrogenase / alcohol dehydrogenase: EMK97_06445.
ADP-ribose <=> D-Ribose 5-phosphate. ADP-ribose + H2O <=> AMP + D-Ribose 5-phosphate (R01054, EC 3.6.1.13, 3.6.1.-). Catalysed by ADP-ribose diphosphatase: EMK97_07870; ADP compounds hydrolase: nudE (EMK97_09360).
5-Methylcytosine <=> Thymine. 5-Methylcytosine + H2O <=> Thymine + Ammonia (R01411, EC 3.5.4.1). Catalysed by cytosine/creatinine deaminase: EMK97_16850.
Cob(I)alamin <=> Cobamide coenzyme. ATP + Cob(I)alamin <=> Triphosphate + Cobamide coenzyme (R01492, EC 2.5.1.17). Catalysed by cob(I)alamin adenosyltransferase: cobO.
Deoxycytidine <=> dCMP. dCMP + H2O <=> Deoxycytidine + Orthophosphate (R01664, EC 3.1.3.5, 3.1.3.89). Catalysed by 5'/3'-nucleotidase: surE; 5'-deoxynucleotidase: EMK97_03625; 5'-nucleotidase / UDP-sugar diphosphatase: EMK97_17255.
Pyridoxal <=> Pyridoxamine. Pyridoxamine + H2O + Oxygen <=> Pyridoxal + Ammonia + Hydrogen peroxide (R01710, EC 1.4.3.5). Catalysed by pyridoxamine 5'-phosphate oxidase: pdxH.
Pyridoxal <=> Pyridoxine. Pyridoxine + Oxygen <=> Pyridoxal + Hydrogen peroxide (R01711, EC 1.4.3.5). Catalysed by pyridoxamine 5'-phosphate oxidase: pdxH.
(R)-S-Lactoylglutathione <=> (R)-Lactate. (R)-S-Lactoylglutathione + H2O <=> Glutathione + (R)-Lactate (R01736, EC 3.1.2.6). Catalysed by hydroxyacylglutathione hydrolase: gloB (EMK97_01360), EMK97_18325.
2-Keto-D-gluconic acid <=> D-Gluconic acid. D-Gluconic acid + FAD <=> 2-Keto-D-gluconic acid + FADH2 (R01741, EC 1.1.99.3). Catalysed by gluconate 2-dehydrogenase gamma chain: EMK97_10830.
O-Acetyl-L-homoserine <=> L-Homoserine. Acetyl-CoA + L-Homoserine <=> CoA + O-Acetyl-L-homoserine (R01776, EC 2.3.1.31). Catalysed by homoserine O-succinyltransferase/O-acetyltransferase: EMK97_06875.
D-Glucosamine <=> D-Glucosamine 6-phosphate. ATP + D-Glucosamine <=> ADP + D-Glucosamine 6-phosphate (R01961, EC 2.7.1.8). Catalysed by glucosamine kinase: EMK97_07140.
O-Acetyl-L-homoserine <=> L-Homocysteine. O-Acetyl-L-homoserine + Thiosulfate + Thioredoxin + H+ <=> L-Homocysteine + Sulfite + Thioredoxin disulfide + Acetate (R02026). Catalysed by cystathionine gamma-synthase: metB.
Arachidonate <=> Phosphatidylcholine. Phosphatidylcholine + H2O <=> 1-Acyl-sn-glycero-3-phosphocholine + Arachidonate (R01317, EC 3.1.1.4). Catalysed by phospholipase A1/A2: EMK97_04145.
Nicotinamide-beta-riboside <=> Nicotinamide. Nicotinamide-beta-riboside + Orthophosphate <=> Nicotinamide + alpha-D-Ribose 1-phosphate (R02294, EC 2.4.2.1). Catalysed by purine-nucleoside phosphorylase: deoD.
Nicotinamide-beta-riboside <=> Nicotinamide D-ribonucleotide. Nicotinamide D-ribonucleotide + H2O <=> Nicotinamide-beta-riboside + Orthophosphate (R02323, EC 3.1.3.5). Catalysed by 5'/3'-nucleotidase: surE; 5'-nucleotidase / UDP-sugar diphosphatase: EMK97_17255.
Nicotinamide D-ribonucleotide <=> NAD+. NAD+ + H2O <=> AMP + Nicotinamide D-ribonucleotide (R00103, EC 3.6.1.22, 3.6.1.9). Catalysed by NAD+ diphosphatase: EMK97_18270; nucleoside triphosphate diphosphatase: EMK97_15905.
Nicotinamide D-ribonucleotide <=> NAD+. ATP + Nicotinamide D-ribonucleotide <=> Diphosphate + NAD+ (R00137, EC 2.7.7.18). Catalysed by nicotinate-nucleotide adenylyltransferase: EMK97_04935.
Deoxycytidine <=> Deoxyuridine. Deoxycytidine + H2O <=> Deoxyuridine + Ammonia (R02485, EC 3.5.4.5). Catalysed by cytidine deaminase: EMK97_04310.
Deoxyuridine <=> dUMP. ATP + Deoxyuridine <=> ADP + dUMP (R02099, EC 2.7.1.21). Catalysed by thymidine kinase: EMK97_04295.
Deoxyuridine <=> dUMP. dUMP + H2O <=> Deoxyuridine + Orthophosphate (R02102, EC 3.1.3.5, 3.1.3.89). Catalysed by 5'/3'-nucleotidase: surE; 5'-deoxynucleotidase: EMK97_03625; 5'-nucleotidase / UDP-sugar diphosphatase: EMK97_17255.
Deoxyuridine <=> Uracil. Deoxyuridine + Orthophosphate <=> Uracil + 2-Deoxy-D-ribose 1-phosphate (R02484, EC 2.4.2.4, 2.4.2.1). Catalysed by thymidine phosphorylase: EMK97_03545, deoA; purine-nucleoside phosphorylase: deoD.
(R)-S-Lactoylglutathione <=> Methylglyoxal. (R)-S-Lactoylglutathione <=> Glutathione + Methylglyoxal (R02530, EC 4.4.1.5). Catalysed by lactoylglutathione lyase: EMK97_04080.
beta-D-Fructose 6-phosphate <=> alpha-D-Glucose 6-phosphate. alpha-D-Glucose 6-phosphate <=> beta-D-Fructose 6-phosphate (R02740, EC 5.3.1.9). Catalysed by glucose-6-phosphate isomerase: EMK97_05880, EMK97_07170.
2-Deoxy-D-ribose 1-phosphate <=> 2-Deoxy-D-ribose 5-phosphate (R02749, EC 5.4.2.7). Catalysed by phosphopentomutase: EMK97_04275.
2-Deoxy-D-ribose 5-phosphate <=> D-Glyceraldehyde 3-phosphate. 2-Deoxy-D-ribose 5-phosphate <=> D-Glyceraldehyde 3-phosphate + Acetaldehyde (R01066, EC 4.1.2.4). Catalysed by deoxyribose-phosphate aldolase: EMK97_04290.
3-Oxoacyl-[acyl-carrier protein] <=> (3R)-3-Hydroxyacyl-[acyl-carrier protein]. (3R)-3-Hydroxyacyl-[acyl-carrier protein] + NADP+ <=> 3-Oxoacyl-[acyl-carrier protein] + NADPH + H+ (R02767, EC 1.1.1.100). Catalysed by 3-oxoacyl-[acyl-carrier protein] reductase: fabG, EMK97_18830.
(3R)-3-Hydroxyacyl-[acyl-carrier protein] <=> trans-2,3-Dehydroacyl-[acyl-carrier protein]. (3R)-3-Hydroxyacyl-[acyl-carrier protein] <=> trans-2,3-Dehydroacyl-[acyl-carrier protein] + H2O (R10208, EC 4.2.1.59). Catalysed by 3-hydroxyacyl-[acyl-carrier protein] dehydratase / trans-2-decenoyl-[acyl-carrier protein] isomerase: EMK97_04615; 3-hydroxyacyl-[acyl-carrier-protein] dehydratase: fabZ.
UDP-N-acetylmuramoyl-L-alanine <=> UDP-N-acetylmuramoyl-L-alanyl-D-glutamate. ATP + UDP-N-acetylmuramoyl-L-alanine + D-Glutamate <=> ADP + Orthophosphate + UDP-N-acetylmuramoyl-L-alanyl-D-glutamate (R02783, EC 6.3.2.9). Catalysed by UDP-N-acetylmuramoylalanine--D-glutamate ligase: murD (EMK97_14145).
UDP-N-acetylmuramoyl-L-alanyl-gamma-D-glutamyl-L-lysine <=> UDPMurNAc(oyl-L-Ala-D-gamma-Glu-L-Lys-D-Ala-D-Ala). ATP + UDP-N-acetylmuramoyl-L-alanyl-gamma-D-glutamyl-L-lysine + D-Alanyl-D-alanine <=> ADP + Orthophosphate + UDPMurNAc(oyl-L-Ala-D-gamma-Glu-L-Lys-D-Ala-D-Ala) (R04573, EC 6.3.2.10). Catalysed by UDP-N-acetylmuramoyl-tripeptide--D-alanyl-D-alanine ligase: murF.
UDPMurNAc(oyl-L-Ala-D-gamma-Glu-L-Lys-D-Ala-D-Ala) <=> MurAc(oyl-L-Ala-D-gamma-Glu-L-Lys-D-Ala-D-Ala)-diphospho-undecaprenol. UDPMurNAc(oyl-L-Ala-D-gamma-Glu-L-Lys-D-Ala-D-Ala) + di-trans,poly-cis-Undecaprenyl phosphate <=> UMP + MurAc(oyl-L-Ala-D-gamma-Glu-L-Lys-D-Ala-D-Ala)-diphospho-undecaprenol (R05629, EC 2.7.8.13). Catalysed by phospho-N-acetylmuramoyl-pentapeptide-transferase: EMK97_14140.
MurAc(oyl-L-Ala-D-gamma-Glu-L-Lys-D-Ala-D-Ala)-diphospho-undecaprenol <=> Undecaprenyl-diphospho-N-acetylmuramoyl-(N-acetylglucosamine)-L-alanyl-gamma-D-glutamyl-L-lysyl-D-alanyl-D-alanine. MurAc(oyl-L-Ala-D-gamma-Glu-L-Lys-D-Ala-D-Ala)-diphospho-undecaprenol + UDP-N-acetyl-alpha-D-glucosamine <=> Undecaprenyl-diphospho-N-acetylmuramoyl-(N-acetylglucosamine)-L-alanyl-gamma-D-glutamyl-L-lysyl-D-alanyl-D-alanine + UDP (R05662, EC 2.4.1.227). Catalysed by UDP-N-acetylglucosamine--N-acetylmuramyl-(pentapeptide) pyrophosphoryl-undecaprenol N-acetylglucosamine transferase: murG.
XTP <=> Xanthosine 5'-phosphate. XTP + H2O <=> Xanthosine 5'-phosphate + Diphosphate (R02720, EC 3.6.1.66). Catalysed by XTP/dITP diphosphohydrolase: rdgB.
Pantetheine <=> Pantetheine 4'-phosphate. ATP + Pantetheine <=> ADP + Pantetheine 4'-phosphate (R02971, EC 2.7.1.33). Catalysed by type III pantothenate kinase: EMK97_09895.
Leukotriene B4 <=> Leukotriene A4. Leukotriene A4 + H2O <=> Leukotriene B4 (R03057, EC 3.3.2.6). Catalysed by leukotriene-A4 hydrolase: EMK97_03295.
UDP-N-acetylmuramoyl-L-alanine <=> UDP-N-acetylmuramate. ATP + UDP-N-acetylmuramate + L-Alanine <=> ADP + Orthophosphate + UDP-N-acetylmuramoyl-L-alanine (R03193, EC 6.3.2.8). Catalysed by UDP-N-acetylmuramate--alanine ligase: EMK97_14160.
O-Acetyl-L-homoserine <=> L-Cystathionine. O-Acetyl-L-homoserine + L-Cysteine <=> L-Cystathionine + Acetate (R03217, EC 2.5.1.48). Catalysed by cystathionine gamma-synthase: metB.
3-Carboxy-cis,cis-muconate <=> 3,4-Dihydroxybenzoate. 3,4-Dihydroxybenzoate + Oxygen <=> 3-Carboxy-cis,cis-muconate (R01631, EC 1.13.11.3). Catalysed by protocatechuate 3,4-dioxygenase, beta subunit: EMK97_10485.
2-Carboxy-2,5-dihydro-5-oxofuran-2-acetate <=> 2-Oxo-2,3-dihydrofuran-5-acetate. 2-Carboxy-2,5-dihydro-5-oxofuran-2-acetate <=> 2-Oxo-2,3-dihydrofuran-5-acetate + CO2 (R03470, EC 4.1.1.44). Catalysed by 4-carboxymuconolactone decarboxylase: EMK97_03465.
3'-AMP <=> Adenosine. 3'-AMP + H2O <=> Adenosine + Orthophosphate (R01562, EC 3.1.3.6). Catalysed by 5'/3'-nucleotidase: surE.
3'-UMP <=> Uridine. 3'-UMP + H2O <=> Uridine + Orthophosphate (R01877, EC 3.1.3.6). Catalysed by 5'/3'-nucleotidase: surE.
Carbamate <=> Carbamoyl phosphate. ATP + Carbamate <=> ADP + Carbamoyl phosphate (R01395, EC 6.3.5.5). Catalysed by carbamoyl-phosphate synthase large subunit: EMK97_00195; carbamoyl-phosphate synthase small subunit: EMK97_00190.
L-Selenocysteine <=> L-Alanine + Hydrogen selenide. L-Selenocysteine + Reduced acceptor <=> Hydrogen selenide + L-Alanine + Acceptor (R03599, EC 4.4.1.16). Catalysed by cysteine desulfurase / selenocysteine lyase: sufS (EMK97_03960).
Linoleate <=> Phosphatidylcholine. Phosphatidylcholine + H2O <=> 1-Acyl-sn-glycero-3-phosphocholine + Linoleate (R07064, EC 3.1.1.4). Catalysed by phospholipase A1/A2: EMK97_04145.
Glutaminyl-tRNA <=> L-Glutamine. ATP + L-Glutamine + tRNA(Gln) <=> AMP + Diphosphate + Glutaminyl-tRNA (R03652, EC 6.1.1.18). Catalysed by glutaminyl-tRNA synthetase: glnS (EMK97_04470).
3'-CMP <=> Cytidine. 3'-CMP + H2O <=> Cytidine + Orthophosphate (R02370, EC 3.1.3.6). Catalysed by 5'/3'-nucleotidase: surE.
3-Hydroxyisovaleryl-CoA <=> 3-Methylcrotonyl-CoA. 3-Hydroxyisovaleryl-CoA <=> 3-Methylcrotonyl-CoA + H2O (R04137, EC 4.2.1.17). Catalysed by 3-hydroxyacyl-CoA dehydrogenase / enoyl-CoA hydratase / 3-hydroxybutyryl-CoA epimerase: fadJ; 3-hydroxyacyl-CoA dehydrogenase / enoyl-CoA hydratase / 3-hydroxybutyryl-CoA epimerase / enoyl-CoA isomerase: fadB.
Globoside <=> alpha-D-Galactosyl-(1->4)-beta-D-galactosyl-(1->4)-beta-D-glucosyl-(1<->1)-ceramide. alpha-D-Galactosyl-(1->4)-beta-D-galactosyl-(1->4)-beta-D-glucosyl-(1<->1)-ceramide + N-Acetyl-D-galactosamine <=> Globoside + H2O (R04184, EC 3.2.1.52). Catalysed by hexosaminidase: EMK97_07145, EMK97_09475.
(2S,3S)-3-Hydroxy-2-methylbutanoyl-CoA <=> 2-Methylacetoacetyl-CoA. (2S,3S)-3-Hydroxy-2-methylbutanoyl-CoA + NAD+ <=> 2-Methylacetoacetyl-CoA + NADH + H+ (R04203, EC 1.1.1.35). Catalysed by 3-hydroxyacyl-CoA dehydrogenase / enoyl-CoA hydratase / 3-hydroxybutyryl-CoA epimerase: fadJ; 3-hydroxyacyl-CoA dehydrogenase / enoyl-CoA hydratase / 3-hydroxybutyryl-CoA epimerase / enoyl-CoA isomerase: fadB.
(2S,3S)-3-Hydroxy-2-methylbutanoyl-CoA <=> 2-Methylbut-2-enoyl-CoA. (2S,3S)-3-Hydroxy-2-methylbutanoyl-CoA <=> 2-Methylbut-2-enoyl-CoA + H2O (R04204, EC 4.2.1.17). Catalysed by 3-hydroxyacyl-CoA dehydrogenase / enoyl-CoA hydratase / 3-hydroxybutyryl-CoA epimerase: fadJ; 3-hydroxyacyl-CoA dehydrogenase / enoyl-CoA hydratase / 3-hydroxybutyryl-CoA epimerase / enoyl-CoA isomerase: fadB.
N-Acetyl-D-galactosaminyl-(N-acetylneuraminyl)-D-galactosyl-D-glucosylceramide <=> GM3. N-Acetyl-D-galactosaminyl-(N-acetylneuraminyl)-D-galactosyl-D-glucosylceramide + H2O <=> GM3 + N-Acetyl-D-galactosamine (R04586, EC 3.2.1.52). Catalysed by hexosaminidase: EMK97_07145, EMK97_09475.
L-Selenocysteine <=> L-Selenocystathionine. O-Phosphorylhomoserine + L-Selenocysteine <=> L-Selenocystathionine + Orthophosphate (R04944, EC 2.5.1.48). Catalysed by cystathionine gamma-synthase: metB.
L-Selenocystathionine <=> Selenohomocysteine. L-Selenocystathionine + H2O <=> Selenohomocysteine + Ammonia + Pyruvate (R04941, EC 4.4.1.13). Catalysed by cysteine-S-conjugate beta-lyase: EMK97_01550.
Selenohomocysteine <=> L-Selenomethionine. Selenohomocysteine + 5-Methyltetrahydropteroyltri-L-glutamate <=> L-Selenomethionine + Tetrahydropteroyltri-L-glutamate (R09365, EC 2.1.1.13, 2.1.1.14). Catalysed by 5-methyltetrahydrofolate--homocysteine methyltransferase: EMK97_06870; 5-methyltetrahydropteroyltriglutamate--homocysteine methyltransferase: EMK97_13605, EMK97_16805.
L-Selenomethionine <=> Methaneselenol. L-Selenomethionine + H2O <=> Methaneselenol + Ammonia + 2-Oxobutanoate (R04770, EC 4.4.1.11). Catalysed by methionine-gamma-lyase: megL.
L-Selenomethionine <=> Selenomethionyl-tRNA(Met). ATP + L-Selenomethionine + tRNA(Met) <=> AMP + Diphosphate + Selenomethionyl-tRNA(Met) (R04773, EC 6.1.1.10). Catalysed by methionyl-tRNA synthetase: EMK97_02650.
L-Selenocysteine <=> L-Selenocystathionine. O-Succinyl-L-homoserine + L-Selenocysteine <=> L-Selenocystathionine + Succinate (R04946, EC 2.5.1.48). Catalysed by cystathionine gamma-synthase: metB.
GA2 <=> Lactosylceramide. GA2 + H2O <=> Lactosylceramide + N-Acetyl-D-galactosamine (R03492, EC 3.2.1.52). Catalysed by hexosaminidase: EMK97_07145, EMK97_09475.
Guanosine 3'-phosphate <=> Guanosine. Guanosine 3'-phosphate + H2O <=> Guanosine + Orthophosphate (R02148, EC 3.1.3.6). Catalysed by 5'/3'-nucleotidase: surE.
trans-3-Chloroallyl aldehyde <=> trans-3-Chloro-2-propene-1-ol. trans-3-Chloro-2-propene-1-ol + NAD+ <=> trans-3-Chloroallyl aldehyde + NADH + H+ (R05233, EC 1.1.1.1). Catalysed by S-(hydroxymethyl)glutathione dehydrogenase / alcohol dehydrogenase: EMK97_06445.
cis-3-Chloroallyl aldehyde <=> cis-3-Chloro-2-propene-1-ol. cis-3-Chloro-2-propene-1-ol + NAD+ <=> cis-3-Chloroallyl aldehyde + NADH + H+ (R05234, EC 1.1.1.1). Catalysed by S-(hydroxymethyl)glutathione dehydrogenase / alcohol dehydrogenase: EMK97_06445.
Reduced riboflavin <=> Riboflavin. Reduced riboflavin + NADP+ <=> Riboflavin + NADPH + H+ (R05707, EC 1.5.1.41). Catalysed by NAD(P)H-flavin reductase: EMK97_11090.
1-(1-Alkenyl)-sn-glycero-3-phosphoethanolamine <=> O-1-Alk-1-enyl-2-acyl-sn-glycero-3-phosphoethanolamine. O-1-Alk-1-enyl-2-acyl-sn-glycero-3-phosphoethanolamine + H2O <=> 1-(1-Alkenyl)-sn-glycero-3-phosphoethanolamine + Carboxylate (R07379, EC 3.1.1.4). Catalysed by phospholipase A1/A2: EMK97_04145.
Reduced riboflavin <=> Riboflavin. Reduced riboflavin + NAD+ <=> Riboflavin + NADH + H+ (R09750, EC 1.5.1.41). Catalysed by NAD(P)H-flavin reductase: EMK97_11090.
(S)-2-Aminobutanoate <=> 2-Oxobutanoate. (S)-2-Aminobutanoate + 2-Oxoglutarate <=> 2-Oxobutanoate + L-Glutamate (R10991, EC 2.6.1.42). Catalysed by branched-chain amino acid aminotransferase: EMK97_10440.
(S)-2-Aminobutanoate <=> gamma-L-Glutamyl-L-2-aminobutyrate. ATP + L-Glutamate + (S)-2-Aminobutanoate <=> ADP + Orthophosphate + gamma-L-Glutamyl-L-2-aminobutyrate (R10993, EC 6.3.2.2). Catalysed by glutamate---cysteine ligase: EMK97_16020.
gamma-L-Glutamyl-L-2-aminobutyrate <=> Ophthalmate. ATP + gamma-L-Glutamyl-L-2-aminobutyrate + Glycine <=> ADP + Orthophosphate + Ophthalmate (R10994, EC 6.3.2.3). Catalysed by glutathione synthase: EMK97_06640, EMK97_16560.
H. pylori KDO2-lipid IVA <=> Stearoyl-KDO2-lipid IVA. Octadecanoyl-[acyl-carrier protein] + H. pylori KDO2-lipid IVA <=> Stearoyl-KDO2-lipid IVA + Acyl-carrier protein (R12193, EC 2.3.1.-). Catalysed by Kdo2-lipid IVA lauroyltransferase/acyltransferase: lpxL.
Acyl-[acyl-carrier protein] <=> Acyl phosphate. Acyl-[acyl-carrier protein] + Orthophosphate <=> Acyl phosphate + Acyl-carrier protein (R12240, EC 2.3.1.274). Catalysed by phosphate acyltransferase: plsX (EMK97_01640).
Acyl-[acyl-carrier protein] + Malonyl-[acyl-carrier protein] <=> 3-Oxoacyl-[acyl-carrier protein] + CO2 + Acyl-carrier protein (R02768, EC 2.3.1.179, 2.3.1.41). Catalysed by 3-oxoacyl-[acyl-carrier-protein] synthase I: EMK97_15345, EMK97_15485, EMK97_17525; 3-oxoacyl-[acyl-carrier-protein] synthase II: fabF, EMK97_15510.

Other genes on the map
ccoN (EMK97_01340): cytochrome-c oxidase, cbb3-type subunit I [K00404; EC 7.1.1.9]
ccoO (EMK97_01335): cytochrome c oxidase cbb3-type subunit II [K00405]
ccoP (EMK97_01325): cytochrome c oxidase cbb3-type subunit III [K00406]
petA (EMK97_14265): ubiquinol-cytochrome c reductase iron-sulfur subunit [K00411; EC 7.1.1.8]
EMK97_12895: acyl-CoA desaturase [K00507; EC 1.14.19.1]
EMK97_11320: F0F1 ATP synthase subunit C [K02110]
atpA (EMK97_11305): F0F1 ATP synthase subunit alpha [K02111; EC 7.1.2.2, 7.2.2.1]
atpD (EMK97_11295): F0F1 ATP synthase subunit beta [K02112; EC 7.1.2.2, 7.2.2.1]
EMK97_11310: F0F1 ATP synthase subunit delta [K02113]
EMK97_11300: F0F1 ATP synthase subunit gamma [K02115]
EMK97_12265: cytochrome c oxidase assembly protein [K02258]
ctaD (EMK97_12270): cytochrome c oxidase subunit I [K02274; EC 7.1.1.9]
coxB (EMK97_12275): cytochrome c oxidase subunit II [K02275; EC 7.1.1.9]
EMK97_10375: cytochrome c oxidase subunit 3 family protein [K02276; EC 7.1.1.9]
EMK97_12260: cytochrome c oxidase subunit 3 [K02276; EC 7.1.1.9]
nagB (EMK97_07235): glucosamine-6-phosphate deaminase [K02564; EC 3.5.99.6]
EMK97_14125: peptidoglycan glycosyltransferase FtsI [K03587; EC 3.4.16.4]
mrcB (EMK97_08455): penicillin-binding protein 1B [K05365; EC 2.4.99.28, 3.4.16.4]
EMK97_09170: penicillin-binding protein 1A [K05366; EC 2.4.99.28, 3.4.16.4]
mrdA (EMK97_04950): penicillin-binding protein 2 [K05515; EC 3.4.16.4]
EMK97_04965: D-alanyl-D-alanine carboxypeptidase [K07258; EC 3.4.16.4]
EMK97_01060: penicillin binding protein PBP4B [K21469; EC 3.4.16.4]

Modules complete in this genome
Valine/isoleucine biosynthesis, pyruvate => valine / 2-oxobutanoate => isoleucine (M00019)
Serine biosynthesis, glycerate-3P => serine (M00020)
Cysteine biosynthesis, serine => cysteine (M00021)
Shikimate pathway, phosphoenolpyruvate + erythrose-4P => chorismate (M00022)
Tryptophan biosynthesis, chorismate => tryptophan (M00023)
Riboflavin biosynthesis, plants and bacteria, GTP => riboflavin/FMN/FAD (M00125)
Tetrahydrofolate biosynthesis, GTP => THF (M00126)
Histidine biosynthesis, PRPP => histidine (M00026)
Ornithine biosynthesis, glutamate => ornithine (M00028)
De novo purine biosynthesis, PRPP + glutamine => IMP (M00048)
Adenine ribonucleotide biosynthesis, IMP => ADP,ATP (M00049)
Guanine ribonucleotide biosynthesis, IMP => GDP,GTP (M00050)
Pyrimidine ribonucleotide biosynthesis, UMP => UDP/UTP,CDP/CTP (M00052)
Cytochrome c oxidase, cbb3-type (M00156)
Deoxyribonucleotide biosynthesis, ADP/GDP/CDP/UDP => dATP/dGTP/dCTP/dUTP (M00053)
Leucine degradation, leucine => acetoacetate + acetyl-CoA (M00036)
beta-Oxidation, acyl-CoA synthesis (M00086)
Polyamine biosynthesis, arginine => agmatine => putrescine => spermidine (M00133)
CMP-KDO biosynthesis, ribulose-5P => CMP-KDO (M00063)
C1-unit interconversion, prokaryotes (M00140)
Histidine degradation, histidine => N-formiminoglutamate => glutamate (M00045)
Succinate dehydrogenase, prokaryotes (M00149)
Citrate cycle, first carbon oxidation, oxaloacetate => 2-oxoglutarate (M00010)
Citrate cycle, second carbon oxidation, 2-oxoglutarate => oxaloacetate (M00011)
Glyoxylate cycle (M00012)
Glycolysis, core module involving three-carbon compounds (M00002)
Gluconeogenesis, oxaloacetate => fructose-6P (M00003)
Pentose phosphate pathway (Pentose phosphate cycle) (M00004)
PRPP biosynthesis, ribose-5P => PRPP (M00005)
Pentose phosphate pathway, oxidative phase, glucose-6P => ribulose-5P (M00006)
Glycolysis (Embden-Meyerhof pathway), glucose => pyruvate (M00001)
NAD biosynthesis, aspartate => quinolinate => NAD (M00115)
Ubiquinone biosynthesis, prokaryotes, chorismate (+ polyprenyl-PP) => ubiquinol (M00117)
Glutathione biosynthesis, glutamate => glutathione (M00118)
Pentose phosphate pathway, non-oxidative phase, fructose-6P => ribose-5P (M00007)
Entner-Doudoroff pathway, glucose-6P => glyceraldehyde-3P + pyruvate (M00008)
Citrate cycle (TCA cycle, Krebs cycle) (M00009)
Proline biosynthesis, glutamate => proline (M00015)
Lysine biosynthesis, succinyl-DAP pathway, aspartate => lysine (M00016)
Methionine biosynthesis, aspartate => homoserine => methionine (M00017)
Threonine biosynthesis, aspartate => homoserine => threonine (M00018)
Coenzyme A biosynthesis, pantothenate => CoA (M00120)
Heme biosynthesis, plants and bacteria, glutamate => heme (M00121)
Cobalamin biosynthesis, cobyrinate a,c-diamide => cobalamin (M00122)
Biotin biosynthesis, pimeloyl-ACP/CoA => biotin (M00123)
Pyridoxal phosphate biosynthesis, erythrose-4P => pyridoxal-P (M00124)
Assimilatory sulfate reduction, sulfate => H2S (M00176)
Denitrification, nitrate => nitrogen (M00529)
Cytochrome bc1 complex respiratory unit (M00151)
Cytochrome c oxidase, prokaryotes (M00155)
UDP-Glc biosynthesis, Glc => UDP-Glc (M00549)
Glycine cleavage system (M00621)
Galactose degradation, Leloir pathway, galactose => alpha-D-glucose-1P (M00632)
UDP-Gal biosynthesis, Gal => UDP-Gal (M00554)
Dissimilatory nitrate reduction, nitrate => ammonia (M00530)
Isoleucine biosynthesis, threonine => 2-oxobutanoate => isoleucine (M00570)
F-type ATPase, prokaryotes and chloroplasts (M00157)
Phosphate acetyltransferase-acetate kinase pathway, acetyl-CoA => acetate (M00579)
Leucine biosynthesis, 2-oxoisovalerate => 2-oxoisocaproate (M00432)
Fatty acid biosynthesis, initiation (M00082)
Fatty acid biosynthesis, elongation (M00083)
Pyruvate oxidation, pyruvate => acetyl-CoA (M00307)
beta-Oxidation (M00087)
Phosphatidylethanolamine (PE) biosynthesis, PA => PS => PE (M00093)
Arginine biosynthesis, ornithine => arginine (M00844)
Siroheme biosynthesis, glutamyl-tRNA => siroheme (M00846)
dTDP-L-Rha biosynthesis, Glc-1P => dTDP-L-Rha (M00793)
Lipoic acid biosynthesis, plants and bacteria, octanoyl-ACP => dihydrolipoyl-E2/H (M00881)
Molybdenum cofactor biosynthesis, GTP => molybdenum cofactor (M00880)
Hydroxyproline degradation, trans-4-hydroxy-L-proline => 2-oxoglutarate (M00948)
Proline degradation, proline => glutamate (M00970)
UDP-GlcNAc biosynthesis, prokaryotes, Fru-6P => UDP-GlcNAc (M00909)
UDP-MurNAc biosynthesis, Fru-6P => UDP-MurNAc (M00995)
UDP-GalNAcA biosynthesis, UDP-GlcNAc => UDP-GalNAcA (M01036)
Methylcitrate cycle (M00982)

Related pathways
Glycolysis / Gluconeogenesis; Citrate cycle (TCA cycle); Pentose phosphate pathway; Pentose and glucuronate interconversions; Fructose and mannose metabolism; Galactose metabolism; Fatty acid biosynthesis; Fatty acid degradation; Ubiquinone and other terpenoid-quinone biosynthesis; Oxidative phosphorylation; Arginine biosynthesis; Purine metabolism; Pyrimidine metabolism; Alanine, aspartate and glutamate metabolism; Glycine, serine and threonine metabolism; Monobactam biosynthesis; Cysteine and methionine metabolism; Valine, leucine and isoleucine degradation; Valine, leucine and isoleucine biosynthesis; Lysine biosynthesis; Lysine degradation; Arginine and proline metabolism; Carbapenem biosynthesis; Histidine metabolism; Tyrosine metabolism; Phenylalanine metabolism; Benzoate degradation; Tryptophan metabolism; Phenylalanine, tyrosine and tryptophan biosynthesis; Novobiocin biosynthesis; beta-Alanine metabolism; Taurine and hypotaurine metabolism; Selenocompound metabolism; Cyanoamino acid metabolism; D-Amino acid metabolism; Glutathione metabolism; Starch and sucrose metabolism; Other glycan degradation; Amino sugar and nucleotide sugar metabolism; Streptomycin biosynthesis; Polyketide sugar unit biosynthesis; Acarbose and validamycin biosynthesis; Lipopolysaccharide biosynthesis; O-Antigen nucleotide sugar biosynthesis; O-Antigen repeat unit biosynthesis; Exopolysaccharide biosynthesis; Peptidoglycan biosynthesis; Teichoic acid biosynthesis; Glycerolipid metabolism; Inositol phosphate metabolism; Glycerophospholipid metabolism; Ether lipid metabolism; Arachidonic acid metabolism; alpha-Linolenic acid metabolism; Sphingolipid metabolism; Pyruvate metabolism; Toluene degradation; Chloroalkane and chloroalkene degradation; Naphthalene degradation; Aminobenzoate degradation; Glyoxylate and dicarboxylate metabolism; Nitrotoluene degradation; Propanoate metabolism; Styrene degradation; Butanoate metabolism; C5-Branched dibasic acid metabolism; One carbon pool by folate; Methane metabolism; Carbon fixation by Calvin cycle; Other carbon fixation pathways; Thiamine metabolism; Riboflavin metabolism; Vitamin B6 metabolism; Nicotinate and nicotinamide metabolism; Pantothenate and CoA biosynthesis; Biotin metabolism; Lipoic acid metabolism; Folate biosynthesis; Porphyrin metabolism; Terpenoid backbone biosynthesis; Pinene, camphor and geraniol degradation; Nitrogen metabolism; Sulfur metabolism; Caprolactam degradation; Biosynthesis of various plant secondary metabolites; Biosynthesis of unsaturated fatty acids
